Pathway: Naphthalene degradation - Tissierella sp. Yu-01
KEGG pathway tis00626
Organism: Tissierella sp. Yu-01 (Prokaryotes > Bacteria > other Bacillota > Tissierella)
Projected from a reference pathway through KEGG orthologs, so not all of it need apply to this organism.
Class: Metabolism > Xenobiotics biodegradation and metabolism

Reactions
1-Hydroxymethylnaphthalene => 1-Naphthaldehyde. 1-Hydroxymethylnaphthalene + NAD+ <=> 1-Naphthaldehyde + NADH + H+ (R06917, EC 1.1.1.1). Catalysed by S-(hydroxymethyl)glutathione dehydrogenase / alcohol dehydrogenase: P3962_13625.
(2-Naphthyl)methanol => 2-Naphthaldehyde. (2-Naphthyl)methanol + NAD+ <=> 2-Naphthaldehyde + NADH + H+ (R06927, EC 1.1.1.1). Catalysed by S-(hydroxymethyl)glutathione dehydrogenase / alcohol dehydrogenase: P3962_13625.
